Transport reactions in Homo sapiens (part 9 of 21)
Subsystem of blankName (saracardoso/Metabolic_Models), a genome-scale metabolic model of Homo sapiens. It holds 4034 reactions and 586 genes.

1412. Utilized Transport
   L-carnitine [endoplasmic reticulum] + stearidonic acid [cytosol] => L-carnitine [cytosol] + stearidonic acid [endoplasmic reticulum]
   Evidence: PMID 17466261 Closed in the default model.

1413. Utilized Transport
   dihomo-gamma-linolenate [endoplasmic reticulum] + L-carnitine [cytosol] => dihomo-gamma-linolenate [cytosol] + L-carnitine [endoplasmic reticulum]
   Evidence: PMID 17466261 Closed in the default model.

1414. MAR00407
   ATP [cytosol] + dihomo-gamma-linolenate [cytosol] + H2O [cytosol] => ADP [cytosol] + dihomo-gamma-linolenate [extracellular] + H+ [cytosol] + Pi [cytosol]
   Genes: ABCA1
   Evidence: PMID 16858612 Closed in the default model.

1415. MAR00404
   dihomo-gamma-linolenate [extracellular] => dihomo-gamma-linolenate [cytosol]
   Genes: SLC27A6 or FABP3 or SLC27A1 or CD36 or SLC27A3 or FABP2 or FABP1 or FABP7 or FABP5 or SLC27A4 or FABP6 or FABP4 or FABP12 or FABP9
   Evidence: PMID 12856180, 12883891, 11023036, 1554704, 18021224, 4553030, 793184, 8725559, 8781017, 12739169

1416. Utilized Transport
   L-carnitine [endoplasmic reticulum] + linoleate [cytosol] => L-carnitine [cytosol] + linoleate [endoplasmic reticulum]
   Evidence: PMID 17466261 Closed in the default model.

1417. Utilized Transport
   L-carnitine [endoplasmic reticulum] + palmitolate [cytosol] => L-carnitine [cytosol] + palmitolate [endoplasmic reticulum]
   Evidence: PMID 17466261 Closed in the default model.

1418. MAR00351
   ATP [cytosol] + H2O [cytosol] + linolenate [cytosol] => ADP [cytosol] + H+ [cytosol] + linolenate [extracellular] + Pi [cytosol]
   Genes: ABCA1
   Evidence: PMID 16858612 Closed in the default model.

1419. MAR00348
   linolenate [extracellular] => linolenate [cytosol]
   Genes: SLC27A6 or FABP3 or SLC27A1 or CD36 or SLC27A3 or FABP2 or FABP1 or FABP7 or FABP5 or SLC27A4 or FABP6 or FABP4 or FABP12 or FABP9
   Evidence: PMID 12883891, 12856180, 11023036, 1554704, 18021224, 4553030, 793184, 8725559, 8781017, 12739169

1420. Transport of Octadecenoyl Coeznyme A into the Enterocytes
   2 oleate [cytosol] <=> 2 oleate [endoplasmic reticulum]
   Genes: FABP1
   Evidence: PMID 9555061, 18511927, 9054409, 9082452, 19019918

1421. Transport of Hexadecenoate (N-C16:1) via Carnitine Antiport, EC 2.7.8.27
   L-carnitine [extracellular] + palmitolate [cytosol] => L-carnitine [cytosol] + palmitolate [extracellular]
   Evidence: PMID 22041191 Closed in the default model.

1422. MAR00225
   palmitolate [extracellular] => palmitolate [cytosol]
   Genes: SLC27A6 or FABP3 or SLC27A1 or CD36 or SLC27A3 or FABP2 or FABP1 or FABP7 or FABP5 or SLC27A4 or FABP6 or FABP4 or FABP12 or FABP9
   Evidence: PMID 12856180, 12883891, 11023036, 1554704, 18021224, 4553030, 793184, 8725559, 8781017, 12739169 Closed in the default model.

1423. MAR00231
   ATP [cytosol] + H2O [cytosol] + palmitolate [cytosol] => ADP [cytosol] + H+ [cytosol] + palmitolate [extracellular] + Pi [cytosol]
   Genes: ABCA1
   Evidence: PMID 16858612

1424. Palmitate Er Export
   palmitate [endoplasmic reticulum] => palmitate [cytosol]

1425. MAR00224
   ATP [cytosol] + H2O [cytosol] + palmitate [cytosol] => ADP [cytosol] + H+ [cytosol] + palmitate [extracellular] + Pi [cytosol]
   Genes: ABCA1
   Evidence: PMID 16858612 Closed in the default model.

1426. MAR00216
   palmitate [extracellular] => palmitate [cytosol]
   Genes: SLC27A6 or FABP3 or SLC27A1 or CD36 or SLC27A3 or FABP2 or FABP1 or FABP7 or FABP5 or SLC27A4 or FABP6 or FABP4 or FABP12 or FABP9
   Evidence: PMID 12883891, 12856180, 11023036, 1554704, 18021224, 4553030, 793184, 8725559, 8781017, 12739169 Closed in the default model.

1427. ATP-Binding Cassette (ABC) Tcdb:3.A.1.203.3
   ATP [cytosol] + H2O [cytosol] + palmitate [cytosol] => ADP [cytosol] + H+ [cytosol] + palmitate [peroxisome] + Pi [cytosol]
   Genes: ABCD1
   Evidence: PMID 18619829

1428. MAR09678
   palmitate [peroxisome] => palmitate [cytosol]

1429. MAR08939, EC 6.2.1.-
   Na+ [extracellular] + palmitate [extracellular] => Na+ [cytosol] + palmitate [cytosol]
   Genes: SLC27A6 or SLC27A1 or SLC27A3 or SLC27A4

1430. Transport of Hexadecanoate
   ATP [cytosol] + CoA [cytosol] + palmitate [extracellular] => AMP [cytosol] + palmitoyl-CoA [cytosol] + PPi [cytosol]
   Genes: SLC27A4
   Evidence: PMID 10518211, 20086080, 12856180, 26635907

1431. MAR03011
   ATP [cytosol] + H2O [cytosol] + palmitoyl-CoA [cytosol] => ADP [cytosol] + H+ [cytosol] + palmitoyl-CoA [peroxisome] + Pi [cytosol]
   Genes: IDH3G or PDZD4 or ABCD1 or SLC6A8 or PNCK or DUSP9 or SSR4 or SRPK3 or BCAP31 or PLXNB3 or L1CAM
   Evidence: PMID 18619829 Closed in the default model.

1432. Fatty Acid Intracellular Transport
   palmitoyl-CoA [cytosol] => palmitoyl-CoA [peroxisome] Closed in the default model.

1433. Transport of Palmitoyl Coenzyme A
   2 palmitoyl-CoA [cytosol] <=> 2 palmitoyl-CoA [endoplasmic reticulum]
   Genes: FABP1
   Evidence: PMID 9555061, 18511927, 9054409, 9082452, 19019918

1434. ATP-Binding Cassette (ABC) Tcdb:3.A.1.203.3
   arachidonate [cytosol] + ATP [cytosol] + H2O [cytosol] => ADP [cytosol] + arachidonate [peroxisome] + H+ [cytosol] + Pi [cytosol]
   Genes: ABCD1
   Evidence: PMID 18619829

1435. MAR06123
   arachidonate [extracellular] + glutathionyl-leukotriene C4 [cytosol] + HCO3- [cytosol] => arachidonate [cytosol] + glutathionyl-leukotriene C4 [extracellular] + HCO3- [extracellular]
   Genes: SLCO1B1
   Evidence: PMID 14579113, 11076396 Closed in the default model.

1436. MAR06124
   arachidonate [extracellular] + HCO3- [cytosol] + S-glutathionyl-2-4-dinitrobenzene [cytosol] => arachidonate [cytosol] + HCO3- [extracellular] + S-glutathionyl-2-4-dinitrobenzene [extracellular]
   Genes: SLCO1B1
   Evidence: PMID 14579113, 11076396 Closed in the default model.

1437. MAR06125
   arachidonate [extracellular] + HCO3- [cytosol] + S-glutathionyl-ethacrynic acid [cytosol] => arachidonate [cytosol] + HCO3- [extracellular] + S-glutathionyl-ethacrynic acid [extracellular]
   Genes: SLCO1B1
   Evidence: PMID 14579113, 11076396 Closed in the default model.

1438. MAR08943, EC 6.2.1.-
   arachidonate [extracellular] + Na+ [extracellular] => arachidonate [cytosol] + Na+ [cytosol]
   Genes: SLC27A6 or SLC27A1 or SLC27A3 or SLC27A4

1439. Arachidonate (N-C18:1) Transport by FATP
   arachidonate [extracellular] + ATP [cytosol] + CoA [cytosol] => AMP [cytosol] + arachidonyl-CoA [cytosol] + PPi [cytosol]
   Genes: SLC27A1 or SLC27A4

1440. MAR03014
   arachidonyl-CoA [cytosol] + ATP [cytosol] + H2O [cytosol] => ADP [cytosol] + arachidonyl-CoA [peroxisome] + H+ [cytosol] + Pi [cytosol]
   Genes: IDH3G or PDZD4 or ABCD1 or SLC6A8 or PNCK or DUSP9 or SSR4 or SRPK3 or BCAP31 or PLXNB3 or L1CAM
   Evidence: PMID 18619829 Closed in the default model.

1441. Fatty Acid Intracellular Transport, EC 2.3.1.21
   arachidonyl-CoA [cytosol] <=> arachidonyl-CoA [peroxisome]

1442. MAR05443
   ATP [cytosol] + glutathionyl-leukotriene C4 [cytosol] + H2O [cytosol] => ADP [cytosol] + glutathionyl-leukotriene C4 [extracellular] + H+ [cytosol] + Pi [cytosol]
   Genes: ABCC5

1443. MAR06184
   glutathionyl-leukotriene C4 [cytosol] + HCO3- [cytosol] + prostaglandin D2 [extracellular] => glutathionyl-leukotriene C4 [extracellular] + HCO3- [extracellular] + prostaglandin D2 [cytosol]
   Genes: SLCO1B1
   Evidence: PMID 14579113, 11076396 Closed in the default model.

1444. MAR06199
   glutathionyl-leukotriene C4 [cytosol] + HCO3- [cytosol] + prostaglandin F2alpha [extracellular] => glutathionyl-leukotriene C4 [extracellular] + HCO3- [extracellular] + prostaglandin F2alpha [cytosol]
   Genes: SLCO1B1
   Evidence: PMID 14579113, 11076396 Closed in the default model.

1445. Resistance-Nodulation-Cell Division (Rnd) Tcdb:2.A.60.1.14
   glutathionyl-leukotriene C4 [cytosol] + HCO3- [cytosol] + Chenodeoxycholate [extracellular] => glutathionyl-leukotriene C4 [extracellular] + HCO3- [extracellular] + Chenodeoxycholate [cytosol]
   Genes: SLCO1A2
   Evidence: PMID 11076394, 11076396, 14579113 Closed in the default model.

1446. ATP-Binding Cassette (ABC) Tcdb:3.A.1.208.2
   ATP [cytosol] + H2O [cytosol] + Chenodeoxycholate [cytosol] => ADP [cytosol] + H+ [cytosol] + Pi [cytosol] + Chenodeoxycholate [extracellular]
   Genes: ABCC2
   Evidence: PMID 14716480, 15209530, 15297262 Closed in the default model.

1447. Glycoside-Pentoside-Hexuronide (Gph):Cation Symporter Tcdb:2.A.28.1.1
   2 Na+ [extracellular] + Chenodeoxycholate [extracellular] => 2 Na+ [cytosol] + Chenodeoxycholate [cytosol]
   Genes: SLC10A1
   Evidence: PMID 11076396, 11819755, 17404808, 6384004

1448. Facilitated Diffusion
   Chenodeoxycholate [cytosol] => Chenodeoxycholate [endoplasmic reticulum]
   Evidence: PMID 15975683 Closed in the default model.

1449. Formation of Sulfochenodeoxycholate
   PAPS + Chenodeoxycholate => H+ + PAP + sulfochenodeoxycholate  (cytosol)
   Genes: SULT2A1
   Evidence: PMID 19131563, 16949895 Closed in the default model.

1450. Resistance-Nodulation-Cell Division (Rnd) Tcdb:2.A.60.1.14
   HCO3- [cytosol] + S-glutathionyl-2-4-dinitrobenzene [cytosol] + Chenodeoxycholate [extracellular] => HCO3- [extracellular] + S-glutathionyl-2-4-dinitrobenzene [extracellular] + Chenodeoxycholate [cytosol]
   Genes: SLCO1A2
   Evidence: PMID 11076394, 11076396, 14579113 Closed in the default model.

1451. Resistance-Nodulation-Cell Division (Rnd) Tcdb:2.A.60.1.14
   HCO3- [cytosol] + S-glutathionyl-ethacrynic acid [cytosol] + Chenodeoxycholate [extracellular] => HCO3- [extracellular] + S-glutathionyl-ethacrynic acid [extracellular] + Chenodeoxycholate [cytosol]
   Genes: SLCO1A2
   Evidence: PMID 11076394, 11076396, 14579113 Closed in the default model.

1452. MAR08660
   cholate [extracellular] + 2 Na+ [extracellular] => cholate [cytosol] + 2 Na+ [cytosol]
   Genes: SLC10A1 or SLC10A2 Closed in the default model.

1453. MAR01666, EC 6.2.1.7
   cholate [mitochondria] => cholate [cytosol]
   Genes: SLC27A5 or SLC27A2
   Evidence: PMID 12543708

1454. MAR01679
   5beta-cholestane-3alpha,7alpha-diol [cytosol] <=> 5beta-cholestane-3alpha,7alpha-diol [mitochondria]
   Evidence: PMID 12543708

1455. MAR01694, EC 2.3.1.176, 2.3.1.16
   3alpha,7alpha-dihydroxy-5beta-cholestanate [cytosol] <=> 3alpha,7alpha-dihydroxy-5beta-cholestanate [mitochondria]
   Genes: ACAA1 or HADHB or MYO5B or ACAA2
   Evidence: PMID 12543708

1456. Lipid, Flip-Flop Intracellular Transport, EC 4.1.1.34
   3alpha,7alpha-dihydroxy-5beta-cholestanate [mitochondria] => 3alpha,7alpha-dihydroxy-5beta-cholestanate [peroxisome]
   Evidence: PMID 12840657 Closed in the default model.

1457. MAR01695
   3alpha,7alpha-dihydroxy-5beta-cholestanate [cytosol] <=> 3alpha,7alpha-dihydroxy-5beta-cholestanate [endoplasmic reticulum]
   Evidence: PMID 12543708

1458. MAR01696
   3alpha,7alpha-dihydroxy-5beta-cholestanate [cytosol] + ATP [cytosol] + H2O [cytosol] => 3alpha,7alpha-dihydroxy-5beta-cholestanate [peroxisome] + ADP [cytosol] + H+ [cytosol] + Pi [cytosol]
   Genes: ABCD3
   Evidence: PMID 17173541

1459. MAR01701
   25(R)DHCA-CoA [cytosol] <=> 25(R)DHCA-CoA [peroxisome]
   Evidence: PMID 12543708

1460. MAR01702
   25(R)DHCA-CoA [endoplasmic reticulum] + 2 ATP [endoplasmic reticulum] + 2 H2O [endoplasmic reticulum] => 25(R)DHCA-CoA [peroxisome] + 2 ADP [endoplasmic reticulum] + 2 H+ [endoplasmic reticulum] + 2 Pi [endoplasmic reticulum]
   Evidence: PMID 12543708, 17034878 Closed in the default model.

1461. MAR01717
   chenodeoxycholoyl-CoA [cytosol] <=> chenodeoxycholoyl-CoA [peroxisome]
   Evidence: PMID 10884298, 6469982

1462. MAR01725
   chenodeoxycholoyl-CoA [cytosol] <=> chenodeoxycholoyl-CoA [endoplasmic reticulum]
   Evidence: PMID 10884298, 6469982

1463. MAR01744
   5beta-cholestan-3alpha,7alpha,12alpha,24(S)-tetrol [cytosol] => 5beta-cholestan-3alpha,7alpha,12alpha,24(S)-tetrol [mitochondria]
   Evidence: PMID 12543708

1464. MAR01745
   5beta-cholestan-3alpha,7alpha,24(S)-triol [cytosol] => 5beta-cholestan-3alpha,7alpha,24(S)-triol [mitochondria]
   Evidence: PMID 12543708

1465. MAR01752
   tetraHCA [mitochondria] => tetraHCA [cytosol]
   Evidence: PMID 12543708

1466. MAR01753
   3,7,24THCA [mitochondria] => 3,7,24THCA [cytosol]
   Evidence: PMID 12543708

1467. MAR01758
   25(R)TetraHCA-CoA [cytosol] => 25(R)TetraHCA-CoA [peroxisome]
   Evidence: PMID 12543708

1468. MAR01759
   3,7,24THCA-CoA [cytosol] => 3,7,24THCA-CoA [peroxisome]
   Evidence: PMID 12543708

1469. MAR01764
   27-hydroxycholesterol [cytosol] <=> 27-hydroxycholesterol [mitochondria]

1470. MAR01772
   5beta-cholestane-3alpha,7alpha,12alpha,26-tetrol [cytosol] => 5beta-cholestane-3alpha,7alpha,12alpha,26-tetrol [mitochondria]
   Evidence: PMID 12543708 Closed in the default model.

1471. MAR01774
   5beta-cholestane-3alpha,7alpha,26-triol [cytosol] => 5beta-cholestane-3alpha,7alpha,26-triol [mitochondria]
   Evidence: PMID 12543708 Closed in the default model.

1472. MAR01854
   chenodiol [cytosol] <=> chenodiol [endoplasmic reticulum]
   Evidence: PMID 15975683

1473. MAR01857
   2 ATP [peroxisome] + 2 H2O [peroxisome] + taurocholate [peroxisome] => 2 ADP [peroxisome] + 2 H+ [peroxisome] + 2 Pi [peroxisome] + taurocholate [extracellular]
   Evidence: PMID 12663868, 14716480, 15209530, 15297262, 1599411, 17416343, 9068608 Closed in the default model.

1474. MAR01855
   Na+ [extracellular] + taurocholate [extracellular] => Na+ [cytosol] + taurocholate [cytosol]
   Genes: SLC10A1
   Evidence: PMID 6469982 Closed in the default model.

1475. Bile Acid Intracellular Transport, EC 6.2.1.5
   taurocholate [extracellular] => taurocholate [cytosol] Closed in the default model.

1476. Bile Acid Transport by ABCa8
   ATP [cytosol] + H2O [cytosol] + taurocholate [extracellular] => ADP [cytosol] + H+ [cytosol] + Pi [cytosol] + taurocholate [cytosol]
   Genes: ABCA8 Closed in the default model.

1477. MAR01861
   2 ATP [peroxisome] + 2 H2O [peroxisome] + taurochenodeoxycholate [peroxisome] => 2 ADP [peroxisome] + 2 H+ [peroxisome] + 2 Pi [peroxisome] + taurochenodeoxycholate [extracellular]
   Evidence: PMID 15297262, 17416343 Closed in the default model.

1478. Bile Acid Intracellular Transport, EC 4.2.1.17
   taurochenodeoxycholate [extracellular] => taurochenodeoxycholate [cytosol] Closed in the default model.

1479. MAR04271, EC 1.6.1.1, 1.6.1.2
   NADH [mitochondria] + NADP+ [mitochondria] + H+ [inner mitochondria] => H+ [mitochondria] + NAD+ [mitochondria] + NADPH [mitochondria]
   Genes: NNT
   Evidence: PMID 10216162, 12223207

1480. MAR00004
   1-acylglycerol-chylomicron pool [extracellular] => 1-acylglycerol-chylomicron pool [cytosol]

1481. MAR00015
   NEFA blood pool in => 0.0048 (10Z)-heptadecenoic acid + 0.0016 (11Z,14Z)-eicosadienoic acid + 0.0016 (11Z,14Z,17Z)-eicosatrienoic acid + 0.0001 (13Z)-eicosenoic acid + 0.0001 (13Z)-octadecenoic acid + 0.0001 (13Z,16Z)-docosadienoic acid + 0.0001 (4Z,7Z,10Z,13Z,16Z)-DPA + 0.0001 (6Z,9Z)-octadecadienoic acid + 0.0001 (6Z,9Z,12Z,15Z,18Z)-TPA + 0.0001 (6Z,9Z,12Z,15Z,18Z,21Z)-THA + 0.0001 (7Z)-octadecenoic acid + 0.0001 (7Z)-tetradecenoic acid + 0.0001 (9E)-tetradecenoic acid + 0.0001 (9Z,12Z,15Z,18Z)-TTA + 0.0001 (9Z,12Z,15Z,18Z,21Z)-TPA + 0.0001 10,13,16,19-docosatetraenoic acid + 0.0001 10,13,16-docosatriynoic acid + 0.0001 12,15,18,21-tetracosatetraenoic acid + 0.0001 13,16,19-docosatrienoic acid + 0.0001 7-palmitoleic acid + 0.0001 8,11-eicosadienoic acid + 0.0001 9-eicosenoic acid + 0.0001 9-heptadecylenic acid + 0.0017 adrenic acid + 0.0137 arachidonate + 0.0007 behenic acid + 0.0005 cerotic acid + 0.0001 cis-cetoleic acid + 0.0002 cis-erucic acid + 0.0001 cis-gondoic acid + 0.0001 cis-vaccenic acid + 0.0046 DHA + 0.0025 dihomo-gamma-linolenate + 0.0019 DPA + 0.0011 eicosanoate + 0.0001 elaidate + 0.002 EPA + 0.0048 gamma-linolenate + 0.0001 henicosanoic acid + 0.0034 lauric acid + 0.0012 lignocerate + 0.071 linoleate + 0.0005 linolenate + 0.0056 margaric acid + 0.0005 mead acid + 0.0283 myristic acid + 0.0003 nervonic acid + 0.0001 nonadecylic acid + 0.3746 oleate + 0.0001 omega-3-arachidonic acid + 0.2949 palmitate + 0.0686 palmitolate + 0.003 pentadecylic acid + 0.0001 physeteric acid + 0.1031 stearate + 0.0001 stearidonic acid + 0.0002 tricosanoic acid + 0.0001 tridecylic acid + 0.0001 ximenic acid  (extracellular) Closed in the default model.

1482. MAR00240
   (10Z)-heptadecenoic acid [extracellular] => (10Z)-heptadecenoic acid [cytosol]
   Genes: SLC27A6 or FABP3 or SLC27A1 or CD36 or SLC27A3 or FABP2 or FABP1 or FABP7 or FABP5 or SLC27A4 or FABP6 or FABP4 or FABP12 or FABP9 Closed in the default model.

1483. MAR00243
   (10Z)-heptadecenoic acid [cytosol] + ATP [cytosol] + H2O [cytosol] => (10Z)-heptadecenoic acid [extracellular] + ADP [cytosol] + H+ [cytosol] + Pi [cytosol]
   Genes: ABCA1

1484. MAR00428
   (11Z,14Z)-eicosadienoic acid [extracellular] => (11Z,14Z)-eicosadienoic acid [cytosol]
   Genes: SLC27A6 or FABP3 or SLC27A1 or CD36 or SLC27A3 or FABP2 or FABP1 or FABP7 or FABP5 or SLC27A4 or FABP6 or FABP4 or FABP12 or FABP9

1485. MAR00431
   (11Z,14Z)-eicosadienoic acid [cytosol] + ATP [cytosol] + H2O [cytosol] => (11Z,14Z)-eicosadienoic acid [extracellular] + ADP [cytosol] + H+ [cytosol] + Pi [cytosol]
   Genes: ABCA1 Closed in the default model.

1486. MAR00380
   (11Z,14Z,17Z)-eicosatrienoic acid [extracellular] => (11Z,14Z,17Z)-eicosatrienoic acid [cytosol]
   Genes: SLC27A6 or FABP3 or SLC27A1 or CD36 or SLC27A3 or FABP2 or FABP1 or FABP7 or FABP5 or SLC27A4 or FABP6 or FABP4 or FABP12 or FABP9

1487. MAR00383
   (11Z,14Z,17Z)-eicosatrienoic acid [cytosol] + ATP [cytosol] + H2O [cytosol] => (11Z,14Z,17Z)-eicosatrienoic acid [extracellular] + ADP [cytosol] + H+ [cytosol] + Pi [cytosol]
   Genes: ABCA1 Closed in the default model.

1488. MAR00288
   (13Z)-eicosenoic acid [extracellular] => (13Z)-eicosenoic acid [cytosol]
   Genes: SLC27A6 or FABP3 or SLC27A1 or CD36 or SLC27A3 or FABP2 or FABP1 or FABP7 or FABP5 or SLC27A4 or FABP6 or FABP4 or FABP12 or FABP9

1489. MAR00291
   (13Z)-eicosenoic acid [cytosol] + ATP [cytosol] + H2O [cytosol] => (13Z)-eicosenoic acid [extracellular] + ADP [cytosol] + H+ [cytosol] + Pi [cytosol]
   Genes: ABCA1 Closed in the default model.

1490. MAR00254
   (13Z)-octadecenoic acid [extracellular] => (13Z)-octadecenoic acid [cytosol]
   Genes: SLC27A6 or FABP3 or SLC27A1 or CD36 or SLC27A3 or FABP2 or FABP1 or FABP7 or FABP5 or SLC27A4 or FABP6 or FABP4 or FABP12 or FABP9 Closed in the default model.

1491. MAR00257
   (13Z)-octadecenoic acid [cytosol] + ATP [cytosol] + H2O [cytosol] => (13Z)-octadecenoic acid [extracellular] + ADP [cytosol] + H+ [cytosol] + Pi [cytosol]
   Genes: ABCA1 Closed in the default model.

1492. MAR00432
   (13Z,16Z)-docosadienoic acid [extracellular] => (13Z,16Z)-docosadienoic acid [cytosol]
   Genes: SLC27A6 or FABP3 or SLC27A1 or CD36 or SLC27A3 or FABP2 or FABP1 or FABP7 or FABP5 or SLC27A4 or FABP6 or FABP4 or FABP12 or FABP9

1493. MAR00435
   (13Z,16Z)-docosadienoic acid [cytosol] + ATP [cytosol] + H2O [cytosol] => (13Z,16Z)-docosadienoic acid [extracellular] + ADP [cytosol] + H+ [cytosol] + Pi [cytosol]
   Genes: ABCA1 Closed in the default model.

1494. MAR00424
   (4Z,7Z,10Z,13Z,16Z)-DPA [extracellular] => (4Z,7Z,10Z,13Z,16Z)-DPA [cytosol]
   Genes: SLC27A6 or FABP3 or SLC27A1 or CD36 or SLC27A3 or FABP2 or FABP1 or FABP7 or FABP5 or SLC27A4 or FABP6 or FABP4 or FABP12 or FABP9 Closed in the default model.

1495. MAR00427
   (4Z,7Z,10Z,13Z,16Z)-DPA [cytosol] + ATP [cytosol] + H2O [cytosol] => (4Z,7Z,10Z,13Z,16Z)-DPA [extracellular] + ADP [cytosol] + H+ [cytosol] + Pi [cytosol]
   Genes: ABCA1 Closed in the default model.

1496. MAR00274
   (6Z,9Z)-octadecadienoic acid [extracellular] => (6Z,9Z)-octadecadienoic acid [cytosol]
   Genes: SLC27A6 or FABP3 or SLC27A1 or CD36 or SLC27A3 or FABP2 or FABP1 or FABP7 or FABP5 or SLC27A4 or FABP6 or FABP4 or FABP12 or FABP9 Closed in the default model.

1497. MAR00277
   (6Z,9Z)-octadecadienoic acid [cytosol] + ATP [cytosol] + H2O [cytosol] => (6Z,9Z)-octadecadienoic acid [extracellular] + ADP [cytosol] + H+ [cytosol] + Pi [cytosol]
   Genes: ABCA1 Closed in the default model.

1498. MAR00420
   (6Z,9Z,12Z,15Z,18Z)-TPA [extracellular] => (6Z,9Z,12Z,15Z,18Z)-TPA [cytosol]
   Genes: SLC27A6 or FABP3 or SLC27A1 or CD36 or SLC27A3 or FABP2 or FABP1 or FABP7 or FABP5 or SLC27A4 or FABP6 or FABP4 or FABP12 or FABP9

1499. MAR00423
   (6Z,9Z,12Z,15Z,18Z)-TPA [cytosol] + ATP [cytosol] + H2O [cytosol] => (6Z,9Z,12Z,15Z,18Z)-TPA [extracellular] + ADP [cytosol] + H+ [cytosol] + Pi [cytosol]
   Genes: ABCA1 Closed in the default model.

1500. MAR00372
   (6Z,9Z,12Z,15Z,18Z,21Z)-THA [extracellular] => (6Z,9Z,12Z,15Z,18Z,21Z)-THA [cytosol]
   Genes: SLC27A6 or FABP3 or SLC27A1 or CD36 or SLC27A3 or FABP2 or FABP1 or FABP7 or FABP5 or SLC27A4 or FABP6 or FABP4 or FABP12 or FABP9

1501. MAR00375
   (6Z,9Z,12Z,15Z,18Z,21Z)-THA [cytosol] + ATP [cytosol] + H2O [cytosol] => (6Z,9Z,12Z,15Z,18Z,21Z)-THA [extracellular] + ADP [cytosol] + H+ [cytosol] + Pi [cytosol]
   Genes: ABCA1 Closed in the default model.

1502. MAR00270
   (7Z)-octadecenoic acid [extracellular] => (7Z)-octadecenoic acid [cytosol]
   Genes: SLC27A6 or FABP3 or SLC27A1 or CD36 or SLC27A3 or FABP2 or FABP1 or FABP7 or FABP5 or SLC27A4 or FABP6 or FABP4 or FABP12 or FABP9 Closed in the default model.

1503. MAR00273
   (7Z)-octadecenoic acid [cytosol] + ATP [cytosol] + H2O [cytosol] => (7Z)-octadecenoic acid [extracellular] + ADP [cytosol] + H+ [cytosol] + Pi [cytosol]
   Genes: ABCA1 Closed in the default model.

1504. MAR00203
   (7Z)-tetradecenoic acid [extracellular] => (7Z)-tetradecenoic acid [cytosol]
   Genes: SLC27A6 or FABP3 or SLC27A1 or CD36 or SLC27A3 or FABP2 or FABP1 or FABP7 or FABP5 or SLC27A4 or FABP6 or FABP4 or FABP12 or FABP9 Closed in the default model.

1505. MAR00207
   (7Z)-tetradecenoic acid [cytosol] + ATP [cytosol] + H2O [cytosol] => (7Z)-tetradecenoic acid [extracellular] + ADP [cytosol] + H+ [cytosol] + Pi [cytosol]
   Genes: ABCA1

1506. MAR00199
   (9E)-tetradecenoic acid [extracellular] => (9E)-tetradecenoic acid [cytosol]
   Genes: SLC27A6 or FABP3 or SLC27A1 or CD36 or SLC27A3 or FABP2 or FABP1 or FABP7 or FABP5 or SLC27A4 or FABP6 or FABP4 or FABP12 or FABP9 Closed in the default model.

1507. MAR00202
   (9E)-tetradecenoic acid [cytosol] + ATP [cytosol] + H2O [cytosol] => (9E)-tetradecenoic acid [extracellular] + ADP [cytosol] + H+ [cytosol] + Pi [cytosol]
   Genes: ABCA1

1508. MAR00416
   (9Z,12Z,15Z,18Z)-TTA [extracellular] => (9Z,12Z,15Z,18Z)-TTA [cytosol]
   Genes: SLC27A6 or FABP3 or SLC27A1 or CD36 or SLC27A3 or FABP2 or FABP1 or FABP7 or FABP5 or SLC27A4 or FABP6 or FABP4 or FABP12 or FABP9

1509. MAR00419
   (9Z,12Z,15Z,18Z)-TTA [cytosol] + ATP [cytosol] + H2O [cytosol] => (9Z,12Z,15Z,18Z)-TTA [extracellular] + ADP [cytosol] + H+ [cytosol] + Pi [cytosol]
   Genes: ABCA1 Closed in the default model.

1510. MAR00368
   (9Z,12Z,15Z,18Z,21Z)-TPA [extracellular] => (9Z,12Z,15Z,18Z,21Z)-TPA [cytosol]
   Genes: SLC27A6 or FABP3 or SLC27A1 or CD36 or SLC27A3 or FABP2 or FABP1 or FABP7 or FABP5 or SLC27A4 or FABP6 or FABP4 or FABP12 or FABP9

1511. MAR00371
   (9Z,12Z,15Z,18Z,21Z)-TPA [cytosol] + ATP [cytosol] + H2O [cytosol] => (9Z,12Z,15Z,18Z,21Z)-TPA [extracellular] + ADP [cytosol] + H+ [cytosol] + Pi [cytosol]
   Genes: ABCA1 Closed in the default model.

1512. MAR00388
   10,13,16,19-docosatetraenoic acid [extracellular] => 10,13,16,19-docosatetraenoic acid [cytosol]
   Genes: SLC27A6 or FABP3 or SLC27A1 or CD36 or SLC27A3 or FABP2 or FABP1 or FABP7 or FABP5 or SLC27A4 or FABP6 or FABP4 or FABP12 or FABP9

1513. MAR00391
   10,13,16,19-docosatetraenoic acid [cytosol] + ATP [cytosol] + H2O [cytosol] => 10,13,16,19-docosatetraenoic acid [extracellular] + ADP [cytosol] + H+ [cytosol] + Pi [cytosol]
   Genes: ABCA1 Closed in the default model.

1514. MAR00436
   10,13,16-docosatriynoic acid [extracellular] => 10,13,16-docosatriynoic acid [cytosol]
   Genes: SLC27A6 or FABP3 or SLC27A1 or CD36 or SLC27A3 or FABP2 or FABP1 or FABP7 or FABP5 or SLC27A4 or FABP6 or FABP4 or FABP12 or FABP9

1515. MAR00439
   10,13,16-docosatriynoic acid [cytosol] + ATP [cytosol] + H2O [cytosol] => 10,13,16-docosatriynoic acid [extracellular] + ADP [cytosol] + H+ [cytosol] + Pi [cytosol]
   Genes: ABCA1 Closed in the default model.

1516. MAR00392
   12,15,18,21-tetracosatetraenoic acid [extracellular] => 12,15,18,21-tetracosatetraenoic acid [cytosol]
   Genes: SLC27A6 or FABP3 or SLC27A1 or CD36 or SLC27A3 or FABP2 or FABP1 or FABP7 or FABP5 or SLC27A4 or FABP6 or FABP4 or FABP12 or FABP9 Closed in the default model.

1517. MAR00395
   12,15,18,21-tetracosatetraenoic acid [cytosol] + ATP [cytosol] + H2O [cytosol] => 12,15,18,21-tetracosatetraenoic acid [extracellular] + ADP [cytosol] + H+ [cytosol] + Pi [cytosol]
   Genes: ABCA1

1518. MAR00384
   13,16,19-docosatrienoic acid [extracellular] => 13,16,19-docosatrienoic acid [cytosol]
   Genes: SLC27A6 or FABP3 or SLC27A1 or CD36 or SLC27A3 or FABP2 or FABP1 or FABP7 or FABP5 or SLC27A4 or FABP6 or FABP4 or FABP12 or FABP9

1519. MAR00387
   13,16,19-docosatrienoic acid [cytosol] + ATP [cytosol] + H2O [cytosol] => 13,16,19-docosatrienoic acid [extracellular] + ADP [cytosol] + H+ [cytosol] + Pi [cytosol]
   Genes: ABCA1 Closed in the default model.

1520. MAR00232
   7-palmitoleic acid [extracellular] => 7-palmitoleic acid [cytosol]
   Genes: SLC27A6 or FABP3 or SLC27A1 or CD36 or SLC27A3 or FABP2 or FABP1 or FABP7 or FABP5 or SLC27A4 or FABP6 or FABP4 or FABP12 or FABP9 Closed in the default model.

1521. MAR00235
   7-palmitoleic acid [cytosol] + ATP [cytosol] + H2O [cytosol] => 7-palmitoleic acid [extracellular] + ADP [cytosol] + H+ [cytosol] + Pi [cytosol]
   Genes: ABCA1

1522. MAR00300
   8,11-eicosadienoic acid [extracellular] => 8,11-eicosadienoic acid [cytosol]
   Genes: SLC27A6 or FABP3 or SLC27A1 or CD36 or SLC27A3 or FABP2 or FABP1 or FABP7 or FABP5 or SLC27A4 or FABP6 or FABP4 or FABP12 or FABP9

1523. MAR00303
   8,11-eicosadienoic acid [cytosol] + ATP [cytosol] + H2O [cytosol] => 8,11-eicosadienoic acid [extracellular] + ADP [cytosol] + H+ [cytosol] + Pi [cytosol]
   Genes: ABCA1 Closed in the default model.

1524. MAR00296
   9-eicosenoic acid [extracellular] => 9-eicosenoic acid [cytosol]
   Genes: SLC27A6 or FABP3 or SLC27A1 or CD36 or SLC27A3 or FABP2 or FABP1 or FABP7 or FABP5 or SLC27A4 or FABP6 or FABP4 or FABP12 or FABP9

1525. MAR00299
   9-eicosenoic acid [cytosol] + ATP [cytosol] + H2O [cytosol] => 9-eicosenoic acid [extracellular] + ADP [cytosol] + H+ [cytosol] + Pi [cytosol]
   Genes: ABCA1 Closed in the default model.

1526. MAR00244
   9-heptadecylenic acid [extracellular] => 9-heptadecylenic acid [cytosol]
   Genes: SLC27A6 or FABP3 or SLC27A1 or CD36 or SLC27A3 or FABP2 or FABP1 or FABP7 or FABP5 or SLC27A4 or FABP6 or FABP4 or FABP12 or FABP9 Closed in the default model.

1527. MAR00247
   9-heptadecylenic acid [cytosol] + ATP [cytosol] + H2O [cytosol] => 9-heptadecylenic acid [extracellular] + ADP [cytosol] + H+ [cytosol] + Pi [cytosol]
   Genes: ABCA1

1528. MAR00412
   adrenic acid [extracellular] => adrenic acid [cytosol]
   Genes: SLC27A6 or FABP3 or SLC27A1 or CD36 or SLC27A3 or FABP2 or FABP1 or FABP7 or FABP5 or SLC27A4 or FABP6 or FABP4 or FABP12 or FABP9 Closed in the default model.

1529. MAR00415
   adrenic acid [cytosol] + ATP [cytosol] + H2O [cytosol] => ADP [cytosol] + adrenic acid [extracellular] + H+ [cytosol] + Pi [cytosol]
   Genes: ABCA1 Closed in the default model.

1530. MAR08944, EC 6.2.1.-
   adrenic acid [extracellular] + Na+ [extracellular] => adrenic acid [cytosol] + Na+ [cytosol]
   Genes: SLC27A6 or SLC27A1 or SLC27A3 or SLC27A4

1531. MAR00312
   behenic acid [extracellular] => behenic acid [cytosol]
   Genes: SLC27A6 or FABP3 or SLC27A1 or CD36 or SLC27A3 or FABP2 or FABP1 or FABP7 or FABP5 or SLC27A4 or FABP6 or FABP4 or FABP12 or FABP9

1532. MAR00317
   ATP [cytosol] + behenic acid [cytosol] + H2O [cytosol] => ADP [cytosol] + behenic acid [extracellular] + H+ [cytosol] + Pi [cytosol]
   Genes: ABCA1 Closed in the default model.

1533. MAR00340
   cerotic acid [extracellular] => cerotic acid [cytosol]
   Genes: SLC27A6 or FABP3 or SLC27A1 or CD36 or SLC27A3 or FABP2 or FABP1 or FABP7 or FABP5 or SLC27A4 or FABP6 or FABP4 or FABP12 or FABP9

1534. MAR00343
   ATP [cytosol] + cerotic acid [cytosol] + H2O [cytosol] => ADP [cytosol] + cerotic acid [extracellular] + H+ [cytosol] + Pi [cytosol]
   Genes: ABCA1 Closed in the default model.

1535. MAR00322
   cis-cetoleic acid [extracellular] => cis-cetoleic acid [cytosol]
   Genes: SLC27A6 or FABP3 or SLC27A1 or CD36 or SLC27A3 or FABP2 or FABP1 or FABP7 or FABP5 or SLC27A4 or FABP6 or FABP4 or FABP12 or FABP9

1536. MAR00325
   ATP [cytosol] + cis-cetoleic acid [cytosol] + H2O [cytosol] => ADP [cytosol] + cis-cetoleic acid [extracellular] + H+ [cytosol] + Pi [cytosol]
   Genes: ABCA1 Closed in the default model.

1537. MAR00318
   cis-erucic acid [extracellular] => cis-erucic acid [cytosol]
   Genes: SLC27A6 or FABP3 or SLC27A1 or CD36 or SLC27A3 or FABP2 or FABP1 or FABP7 or FABP5 or SLC27A4 or FABP6 or FABP4 or FABP12 or FABP9

1538. MAR00321
   ATP [cytosol] + cis-erucic acid [cytosol] + H2O [cytosol] => ADP [cytosol] + cis-erucic acid [extracellular] + H+ [cytosol] + Pi [cytosol]
   Genes: ABCA1 Closed in the default model.

1539. MAR00292
   cis-gondoic acid [extracellular] => cis-gondoic acid [cytosol]
   Genes: SLC27A6 or FABP3 or SLC27A1 or CD36 or SLC27A3 or FABP2 or FABP1 or FABP7 or FABP5 or SLC27A4 or FABP6 or FABP4 or FABP12 or FABP9 Closed in the default model.

1540. MAR00295
   ATP [cytosol] + cis-gondoic acid [cytosol] + H2O [cytosol] => ADP [cytosol] + cis-gondoic acid [extracellular] + H+ [cytosol] + Pi [cytosol]
   Genes: ABCA1

1541. Transport of 11-Cis-Eicosenoate, Active
   ATP [cytosol] + cis-gondoic acid [extracellular] + H2O [cytosol] => ADP [cytosol] + cis-gondoic acid [cytosol] + H+ [cytosol] + Pi [cytosol]
   Genes: SLC27A5 or SLC27A6 or SLC27A1 or SLC27A2 or SLC27A3 or SLC27A4
   Evidence: PMID 16868315, 17901542, 16357361, 17495600

1542. MAR00258
   cis-vaccenic acid [extracellular] => cis-vaccenic acid [cytosol]
   Genes: SLC27A6 or FABP3 or SLC27A1 or CD36 or SLC27A3 or FABP2 or FABP1 or FABP7 or FABP5 or SLC27A4 or FABP6 or FABP4 or FABP12 or FABP9 Closed in the default model.

1543. MAR00261
   ATP [cytosol] + cis-vaccenic acid [cytosol] + H2O [cytosol] => ADP [cytosol] + cis-vaccenic acid [extracellular] + H+ [cytosol] + Pi [cytosol]
   Genes: ABCA1 Closed in the default model.

1544. MAR00376
   DHA [extracellular] => DHA [cytosol]
   Genes: SLC27A6 or FABP3 or SLC27A1 or CD36 or SLC27A3 or FABP2 or FABP1 or FABP7 or FABP5 or SLC27A4 or FABP6 or FABP4 or FABP12 or FABP9 Closed in the default model.

1545. MAR00379
   ATP [cytosol] + DHA [cytosol] + H2O [cytosol] => ADP [cytosol] + DHA [extracellular] + H+ [cytosol] + Pi [cytosol]
   Genes: ABCA1 Closed in the default model.

1546. MAR08945, EC 6.2.1.-
   DHA [extracellular] + Na+ [extracellular] => DHA [cytosol] + Na+ [cytosol]
   Genes: SLC27A6 or SLC27A1 or SLC27A3 or SLC27A4

1547. MAR00364
   DPA [extracellular] => DPA [cytosol]
   Genes: SLC27A6 or FABP3 or SLC27A1 or CD36 or SLC27A3 or FABP2 or FABP1 or FABP7 or FABP5 or SLC27A4 or FABP6 or FABP4 or FABP12 or FABP9

1548. MAR00367
   ATP [cytosol] + DPA [cytosol] + H2O [cytosol] => ADP [cytosol] + DPA [extracellular] + H+ [cytosol] + Pi [cytosol]
   Genes: ABCA1 Closed in the default model.

1549. MAR00282
   eicosanoate [extracellular] => eicosanoate [cytosol]
   Genes: SLC27A6 or FABP3 or SLC27A1 or CD36 or SLC27A3 or FABP2 or FABP1 or FABP7 or FABP5 or SLC27A4 or FABP6 or FABP4 or FABP12 or FABP9 Closed in the default model.

1550. MAR00287
   ATP [cytosol] + eicosanoate [cytosol] + H2O [cytosol] => ADP [cytosol] + eicosanoate [extracellular] + H+ [cytosol] + Pi [cytosol]
   Genes: ABCA1

1551. MAR08942, EC 6.2.1.-
   eicosanoate [extracellular] + Na+ [extracellular] => eicosanoate [cytosol] + Na+ [cytosol]
   Genes: SLC27A6 or SLC27A1 or SLC27A3 or SLC27A4

1552. Uptake of Arachidate
   ATP [cytosol] + CoA [cytosol] + eicosanoate [extracellular] => AMP [cytosol] + eicosanoyl-CoA [cytosol] + PPi [cytosol]
   Evidence: PMID 10518211, 20086080, 12856180, 26635907 Closed in the default model.

1553. Fatty Acid Intracellular Transport
   eicosanoyl-CoA [cytosol] <=> eicosanoyl-CoA [peroxisome]

1554. MAR00266
   elaidate [extracellular] => elaidate [cytosol]
   Genes: SLC27A6 or FABP3 or SLC27A1 or CD36 or SLC27A3 or FABP2 or FABP1 or FABP7 or FABP5 or SLC27A4 or FABP6 or FABP4 or FABP12 or FABP9
   Evidence: PMID 12856180, 12883891, 11023036, 1554704, 18021224, 4553030, 793184, 8725559, 8781017, 12739169 Closed in the default model.

1555. MAR00269
   ATP [cytosol] + elaidate [cytosol] + H2O [cytosol] => ADP [cytosol] + elaidate [extracellular] + H+ [cytosol] + Pi [cytosol]
   Genes: ABCA1
   Evidence: PMID 16858612

1556. MAR00360
   EPA [extracellular] => EPA [cytosol]
   Genes: SLC27A6 or FABP3 or SLC27A1 or CD36 or SLC27A3 or FABP2 or FABP1 or FABP7 or FABP5 or SLC27A4 or FABP6 or FABP4 or FABP12 or FABP9

1557. MAR00363
   ATP [cytosol] + EPA [cytosol] + H2O [cytosol] => ADP [cytosol] + EPA [extracellular] + H+ [cytosol] + Pi [cytosol]
   Genes: ABCA1 Closed in the default model.

1558. MAR02575
   EPA [cytosol] <=> EPA [peroxisome]

1559. MAR02564
   EPA [cytosol] <=> EPA [nucleus]

1560. MAR02585, EC 1.14.99.1
   EPA + H+ + NADPH + O2 => (18R)-HEPE + H2O + NADP+  (cytosol)
   Genes: PTGS2 or PTGS1

1561. Transport (ATP-Dependent) into Extracellular Space, EC 3.6.3.44
   (18R)-HEPE [cytosol] + ATP [cytosol] + H2O [cytosol] => ADP [cytosol] + H+ [cytosol] + Pi [cytosol] + (18R)-HEPE [extracellular]
   Genes: ABCC1 or ABCC4
   Evidence: PMID 18353444, 23945567

1562. MAR02569
   EPA [cytosol] => EPA [endoplasmic reticulum] Closed in the default model.

1563. MAR00308
   henicosanoic acid [extracellular] => henicosanoic acid [cytosol]
   Genes: SLC27A6 or FABP3 or SLC27A1 or CD36 or SLC27A3 or FABP2 or FABP1 or FABP7 or FABP5 or SLC27A4 or FABP6 or FABP4 or FABP12 or FABP9

1564. MAR00311
   ATP [cytosol] + H2O [cytosol] + henicosanoic acid [cytosol] => ADP [cytosol] + H+ [cytosol] + henicosanoic acid [extracellular] + Pi [cytosol]
   Genes: ABCA1 Closed in the default model.

1565. MAR00187
   lauric acid [extracellular] => lauric acid [cytosol]
   Genes: SLC27A6 or FABP3 or SLC27A1 or CD36 or SLC27A3 or FABP2 or FABP1 or FABP7 or FABP5 or SLC27A4 or FABP6 or FABP4 or FABP12 or FABP9
   Evidence: PMID 12856180, 12883891, 11023036, 1554704, 18021224, 4553030, 793184, 8725559, 8781017, 12739169 Closed in the default model.

1566. MAR00190
   ATP [cytosol] + H2O [cytosol] + lauric acid [cytosol] => ADP [cytosol] + H+ [cytosol] + lauric acid [extracellular] + Pi [cytosol]
   Genes: CA12 or CA2 or CA9 or CA14 or CA6 or CA1 or NAE1 or CA3 or ABCA1 or AP1G1 or CA4 or CA7 or CA5B or CA5A or CA8 or CA13
   Evidence: PMID 16858612

1567. MAR00330
   lignocerate [extracellular] => lignocerate [cytosol]
   Genes: SLC27A6 or FABP3 or SLC27A1 or CD36 or SLC27A3 or FABP2 or FABP1 or FABP7 or FABP5 or SLC27A4 or FABP6 or FABP4 or FABP12 or FABP9
   Evidence: PMID 12856180, 12883891, 11023036, 1554704, 18021224, 4553030, 793184, 8725559, 8781017, 12739169 Closed in the default model.

1568. MAR00335
   ATP [cytosol] + H2O [cytosol] + lignocerate [cytosol] => ADP [cytosol] + H+ [cytosol] + lignocerate [extracellular] + Pi [cytosol]
   Genes: ABCA1
   Evidence: PMID 16858612

1569. MAR08946, EC 6.2.1.-
   lignocerate [extracellular] + Na+ [extracellular] => lignocerate [cytosol] + Na+ [cytosol]
   Genes: SLC27A6 or SLC27A1 or SLC27A3 or SLC27A4

1570. Lignocerate Transport by FATP
   ATP [cytosol] + CoA [cytosol] + lignocerate [extracellular] => AMP [cytosol] + PPi [cytosol] + tetracosanoyl-CoA [cytosol]
   Genes: SLC27A1 or SLC27A2

1571. MAR03019
   tetracosanoyl-CoA [cytosol] <=> tetracosanoyl-CoA [peroxisome]
   Genes: ABCD1

1572. Transport of Lignocericyl Coenzyme A from Cytosol to Peroxisome.
   ATP [cytosol] + H2O [cytosol] + tetracosanoyl-CoA [cytosol] => ADP [cytosol] + H+ [cytosol] + Pi [cytosol] + tetracosanoyl-CoA [peroxisome]
   Genes: ABCD1 and ABCD2
   Evidence: PMID 17039367, 11248239, 18854420

1573. MAR00396
   linoleate [extracellular] => linoleate [cytosol]
   Genes: SLC27A6 or FABP3 or SLC27A1 or CD36 or SLC27A3 or FABP2 or FABP1 or FABP7 or FABP5 or SLC27A4 or FABP6 or FABP4 or FABP12 or FABP9
   Evidence: PMID 12883891, 12856180, 11023036, 1554704, 18021224, 4553030, 793184, 8725559, 8781017, 12739169 Closed in the default model.

1574. MAR00399
   ATP [cytosol] + H2O [cytosol] + linoleate [cytosol] => ADP [cytosol] + H+ [cytosol] + linoleate [extracellular] + Pi [cytosol]
   Genes: ABCA1
   Evidence: PMID 16858612 Closed in the default model.

1575. Uptake of Linoleic Acid
   ATP [cytosol] + CoA [cytosol] + linoleate [extracellular] => AMP [cytosol] + linoleoyl-CoA [cytosol] + PPi [cytosol]
   Genes: SLC27A4
   Evidence: PMID 10518211, 20086080, 12856180, 26635907

1576. MAR03013
   ATP [cytosol] + H2O [cytosol] + linoleoyl-CoA [cytosol] => ADP [cytosol] + H+ [cytosol] + linoleoyl-CoA [peroxisome] + Pi [cytosol]
   Genes: IDH3G or PDZD4 or ABCD1 or SLC6A8 or PNCK or DUSP9 or SSR4 or SRPK3 or BCAP31 or PLXNB3 or L1CAM
   Evidence: PMID 18619829

1577. Transport Reaction, EC 2.3.1.15
   linoleoyl-CoA [cytosol] => linoleoyl-CoA [endoplasmic reticulum]
   Evidence: PMID 17466261 Closed in the default model.

1578. MAR00236
   margaric acid [extracellular] => margaric acid [cytosol]
   Genes: SLC27A6 or FABP3 or SLC27A1 or CD36 or SLC27A3 or FABP2 or FABP1 or FABP7 or FABP5 or SLC27A4 or FABP6 or FABP4 or FABP12 or FABP9

1579. MAR00239
   ATP [cytosol] + H2O [cytosol] + margaric acid [cytosol] => ADP [cytosol] + H+ [cytosol] + margaric acid [extracellular] + Pi [cytosol]
   Genes: ABCA1 Closed in the default model.